# Protein export - Bibersteinia trehalosi USDA-ARS-USMARC-192
KEGG pathway bto03060
Organism: Bibersteinia trehalosi USDA-ARS-USMARC-192 (Prokaryotes > Bacteria > other Gammaproteobacteria > Bibersteinia)
The steps and any description are KEGG's general ones. This genome's genes are matched to them by orthology.
Class: Genetic Information Processing > Folding, sorting and degradation

The protein export is the active transport of proteins from the cytoplasm to the exterior of the cell, or to the periplasmic compartment in Gram-negative bacteria. The sec dependent pathway is the general protein export system that transports newly synthesized proteins into or across the cell membrane. The translocation channel is formed from a conserved trimeric membrane protein complex, called the Sec61/SecY complex. The twin-arginine translocation (Tat) pathway is another protein transport system that transports folded proteins in bacteria, archaea, and chloroplasts. Many Tat systems comprise three functionally different membrane proteins, TatA, TatB, and TatC, but TatA and TatE seem to have overlapping functions, with TatA having by far the more important role.

Genes:
WQG_20240: Protein translocase subunit SecY [K03076]
WQG_22130: Preprotein translocase SecE subunit [K03073]
WQG_9620: Preprotein translocase subunit SecG [K03075]
WQG_15460: Protein translocase subunit SecD [K03072]
WQG_15470: SecF [K03074]
WQG_15450: UPF0092 membrane protein [K03210]
WQG_19570: Inner membrane protein oxaA [K03217]
WQG_15040: Protein translocase subunit SecA [K03070; EC 7.4.2.8]
WQG_5110: Protein-export protein secB [K03071]
WQG_22510: Signal recognition particle protein [K03106; EC 3.6.5.4]
WQG_19840: Cell division protein FtsY-like protein [K03110]
WQG_21090: Sec-independent protein translocase protein TatA [K03116]
WQG_21080: Sec-independent protein translocase protein TatB [K03117]
WQG_21070: Sec-independent protein translocase protein TatC [K03118]
WQG_9180: Signal peptidase I [K03100; EC 3.4.21.89]
WQG_1900: Lipoprotein signal peptidase [K03101; EC 3.4.23.36]
